KBase model GCF_000024025.1: Alternate Carbon Metabolism
Organism: Catenulispora acidiphila DSM 44928
5 reactions and 16 genes.
The model file names no subsystems; reactions are grouped by the subsystem or pathway that their identifiers have in BiGG, VMH, KEGG or MetaCyc, so a group may be only a fragment of its pathway.

1. Lactose galactohydrolase, EC 3.2.1.108, 3.2.1.23
   H2O + LACT ⇌ D-Glucose + Galactose  (cytosol)
   Genes: CACI_RS35165 and CACI_RS23135 and CACI_RS13230 and CACI_RS10100 and CACI_RS24545 and CACI_RS46420 and CACI_RS34035 and CACI_RS24415 and CACI_RS07135 and CACI_RS18450 and CACI_RS21865

2. Arbutin 6-phosphate glucohydrolase, EC 3.2.1.86
   H2O + Arbutin-6P ⇌ D-glucose-6-phosphate + Quinol  (cytosol)
   Genes: CACI_RS36325

3. Glycolate oxidase
   Glycolate + Ubiquinone-8 ⇌ Glyoxalate + Ubiquinol-8  (cytosol)
   Genes: CACI_RS12380 and CACI_RS29600 and CACI_RS29570 and CACI_RS29595

4. Glycolate oxidase
   Glycolate + Menaquinone 8 → Glyoxalate + Menaquinol 8  (cytosol)
   Genes: CACI_RS12380 and CACI_RS29595 and CACI_RS29600 and CACI_RS29570

5. Glycolate oxidase
   Glycolate + 2-Demethylmenaquinone 8 → Glyoxalate + 2-Demethylmenaquinol 8  (cytosol)
   Genes: CACI_RS12380 and CACI_RS29600 and CACI_RS29570 and CACI_RS29595

Genes: CACI_RS35165, CACI_RS23135, CACI_RS13230, CACI_RS10100, CACI_RS24545, CACI_RS46420, CACI_RS34035, CACI_RS24415, CACI_RS07135, CACI_RS18450, CACI_RS21865, CACI_RS36325, CACI_RS12380, CACI_RS29600, CACI_RS29570, CACI_RS29595